A KEGG organism pathway
Organism: Klebsiella michiganensis KCTC 1686 (Prokaryotes > Bacteria > Enterobacteria > Klebsiella)
Projected from a reference pathway through KEGG orthologs, so not all of it need apply to this organism.

[Reactions]
  sn-Glycerol 3-phosphate => 1-Acyl-sn-glycerol 3-phosphate. sn-Glycerol 3-phosphate + Acyl-CoA <=> 1-Acyl-sn-glycerol 3-phosphate + CoA (R00851, EC 2.3.1.15). Catalysed by glycerol-3-phosphate O-acyltransferase: KOX_08250.
  1-Acyl-sn-glycerol 3-phosphate => Phosphatidate. Phosphatidate + CoA <=> 1-Acyl-sn-glycerol 3-phosphate + Acyl-CoA (R02241, EC 2.3.1.51). Catalysed by 1-acyl-sn-glycerol-3-phosphate acyltransferase: KOX_02915.
  Glycerol => sn-Glycerol 3-phosphate. ATP + Glycerol <=> ADP + sn-Glycerol 3-phosphate (R00847, EC 2.7.1.30). Catalysed by glycerol kinase: KOX_06075, KOX_13865.
  Acyl phosphate + sn-Glycerol 3-phosphate => 1-Acyl-sn-glycerol 3-phosphate. Acyl phosphate + sn-Glycerol 3-phosphate <=> 1-Acyl-sn-glycerol 3-phosphate + Orthophosphate (R12241, EC 2.3.1.275). Catalysed by acyl phosphate:glycerol-3-phosphate acyltransferase: KOX_03075.
  1,2-Diacyl-sn-glycerol => Phosphatidate. ATP + 1,2-Diacyl-sn-glycerol <=> ADP + Phosphatidate (R02240, EC 2.7.1.107). Catalysed by diacylglycerol kinase (ATP): KOX_08255.
  Digalactosyl-diacylglycerol => 1,2-Diacyl-3-beta-D-galactosyl-sn-glycerol. Digalactosyl-diacylglycerol + H2O <=> 1,2-Diacyl-3-beta-D-galactosyl-sn-glycerol + D-Galactose (R04470, EC 3.2.1.22). Catalysed by alpha-galactosidase: KOX_16445; alpha-galactosidase: KOX_07045.
  Glycerol <=> Glycerone. Glycerol + NAD+ <=> Glycerone + NADH + H+ (R01034, EC 1.1.1.6). Catalysed by glycerol dehydrogenase: gldA (KOX_27465), KOX_03160, gldA (KOX_07340).
  Glycerone => Glycerone phosphate. Phosphoenolpyruvate + Glycerone <=> Pyruvate + Glycerone phosphate (R01012, EC 2.7.1.121). Catalysed by phosphoenolpyruvate---glycerone phosphotransferase subunit DhaK: KOX_03170; phosphoenolpyruvate---glycerone phosphotransferase subunit DhaL: KOX_03175; phosphoenolpyruvate---glycerone phosphotransferase subunit DhaM: KOX_03180.
  D-Glycerate => 2-Phospho-D-glycerate. D-Glycerate + ATP <=> 2-Phospho-D-glycerate + ADP (R08572, EC 2.7.1.165). Catalysed by glycerate 2-kinase: KOX_02045, KOX_03460, KOX_01170.
  Glycerol <=> D-Glyceraldehyde. Glycerol + NADP+ <=> D-Glyceraldehyde + NADPH + H+ (R01041, EC 1.1.1.2). Catalysed by alcohol dehydrogenase (NADP+): KOX_06205.
  Acyl-[acyl-carrier protein] => Acyl phosphate. Acyl-[acyl-carrier protein] + Orthophosphate <=> Acyl phosphate + Acyl-carrier protein (R12240, EC 2.3.1.274). Catalysed by phosphate acyltransferase: KOX_17275.

The pathway described above: Glycerolipid metabolism - Klebsiella michiganensis KCTC 1686
KEGG pathway kox00561
Class: Metabolism > Lipid metabolism
